Cationic antimicrobial peptide (CAMP) resistance - Escherichia coli clone D i14
KEGG pathway elc01503
Organism: Escherichia coli clone D i14 (Prokaryotes > Bacteria > Enterobacteria > Escherichia)
Projected from a reference pathway through KEGG orthologs, so not all of it need apply to this organism.
Class: Human Diseases > Drug resistance: antimicrobial

Interactions and regulation (reference wiring, genes placed by orthology):
* C18G peptide activates phoQ.
* phoQ activates phoP.
* phoP induces expression of pagP, yfbE, i14_2595 [arnC], yfbG, yfbH, arnT, i14_2599 [arnE], yfbJ and pmrD.
* pmrD activates basR.
* basR induces expression of yfbE, i14_2595 [arnC], yfbG, yfbH, arnT, i14_2599 [arnE], yfbJ and yjdB.
* basS activates basR.
* sapA binds sapB.
* sapD binds sapB.
* sapF binds sapC.
* cutF activates cpxA.
* cpxA activates cpxR.
* cpxR induces expression of amiA/amiB/i14_3133 [amiABC], ycfS, htrA, dsbA, ppiA and marA.
* marA induces expression of acrA/i14_1591 [acrA], acrB and tolC.
* acrA/i14_1591 [acrA] binds acrB.
* The complex of acrA/i14_1591 [acrA] + acrB binds tolC.
* lpxA activates KDO2-lipid A.

Genes:
* phoQ (i14_1351): sensor protein PhoQ [K07637; EC 2.7.13.3]
* phoP (i14_1352): DNA-binding transcriptional regulator PhoP [K07660]
* yhjW (i14_4032): phosphoethanolamine transferase [K12975; EC 2.7.8.42]
* pagP (i14_0681): palmitoyl transferase [K12973; EC 2.3.1.251]
* yfbE (i14_2594): UDP-L-Ara4O C-4 transaminase [K07806; EC 2.6.1.87]
* i14_2595: undecaprenyl phosphate [K10012; EC 2.4.2.53]
* yfbG (i14_2596): bifunctional UDP-glucuronic acid [K10011; EC 2.1.2.13, 1.1.1.305]
* yfbH (i14_2597): hypothetical protein [K13014; EC 3.5.1.-]
* arnT (i14_2598): 4-amino-4-deoxy-L-arabinose transferase [K07264; EC 2.4.2.43]
* i14_2599: hypothetical protein [K12962]
* yfbJ (i14_2600): hypothetical protein [K12963]
* pmrD (i14_2601): polymyxin B resistance protein pmrD [K19238]
* basS (i14_4702): sensor protein BasS/PmrB [K07643; EC 2.7.13.3]
* basR (i14_4703): DNA-binding transcriptional regulator BasR [K07771]
* yjdB (i14_4704): putative cell division protein [K03760; EC 2.7.8.43]
* sapA (i14_1600): peptide transport periplasmic protein sapA [K19226]
* sapB (i14_1599): peptide transport system permease protein sapB [K19227]
* sapC (i14_1598): peptide transport system permease protein sapC [K19228]
* sapD (i14_1597): peptide transport system ATP-binding protein [K19229]
* sapF (i14_1596): peptide transport system ATP-binding protein [K19230]
* cutF (i14_0213): outer membrane lipoprotein NlpE, involved in surface sensing [K06079]
* cpxA (i14_4457): two-component sensor protein [K07640; EC 2.7.13.3]
* cpxR (i14_4458): DNA-binding transcriptional regulator CpxR [K07662]
* amiA (i14_2766): N-acetylmuramoyl-l-alanine amidase I [K01448; EC 3.5.1.28]
* i14_3133: N-acetylmuramoyl-L-alanine amidase amiC [K01448; EC 3.5.1.28]
* amiB (i14_4761): N-acetylmuramoyl-l-alanine amidase II [K01448; EC 3.5.1.28]
* ycfS (i14_1268): hypothetical protein [K19236]
* htrA (i14_0182): serine endoprotease [K04771; EC 3.4.21.107]
* dsbA (i14_4397): periplasmic protein disulfide isomerase I [K03673; EC 1.8.4.15]
* ppiA (i14_3810): peptidyl-prolyl cis-trans isomerase A [K03767; EC 5.2.1.8]
* marA (i14_1775): DNA-binding transcriptional activator MarA [K13632]
* acrA (i14_0558): acriflavin resistance protein A [K03585]
* i14_1591: acriflavin resistance protein A [K03585]
* acrB (i14_0557): acriflavin resistance protein B [K18138]
* tolC (i14_3475): outer membrane channel protein [K12340]
* lpxA (i14_0201): UDP-N-acetylglucosamine acyltransferase [K00677; EC 2.3.1.129]
